A KEGG organism pathway
Organism: Magnetospirillum gryphiswaldense MSR-1 v2 (Prokaryotes > Bacteria > Alphaproteobacteria > Magnetospirillum)
Projected from a reference pathway through KEGG orthologs, so not all of it need apply to this organism.
Only part of this genome's gene assignments is listed here.

Reactions:
* Sulfate => Adenylyl sulfate. ATP + Sulfate <=> Diphosphate + Adenylyl sulfate (R00529, EC 2.7.7.4). Catalysed by sulfate adenylyltransferase subunit 2: cysD (MGMSRv2__0470).
* 3'-Phosphoadenylyl sulfate => Sulfite. Thioredoxin + 3'-Phosphoadenylyl sulfate <=> Thioredoxin disulfide + Sulfite + Adenosine 3',5'-bisphosphate (R02021, EC 1.8.4.8). Catalysed by phosphoadenosine phosphosulfate reductase: cysH (MGMSRv2__0469).
* Sulfite => Protein-trisulfide. Protein-trisulfide + NAD+ + 3 H2O <=> Protein dithiol + Sulfite + NADH + H+ (R00861, EC 1.8.1.22). Catalysed by dissimilatory sulfite reductase alpha subunit: dsrA (MGMSRv2__3912); dissimilatory sulfite reductase beta subunit: dsrB (MGMSRv2__3911).
* Protein-trisulfide => Hydrogen sulfide. Hydrogen sulfide + Protein dithiol + 2 p-Benzoquinone <=> Protein-trisulfide + 2 Hydroquinone (R13227, EC 1.8.5.10). Catalysed by [DsrC]-trisulfide reductase subunit K: hmeD (MGMSRv2__3905); [DsrC]-trisulfide reductase subunit O: nrfC (MGMSRv2__3902).
* Thiosulfate => Sulfate. Thiosulfate + 5 H2O + 8 Ferricytochrome c <=> 2 Sulfate + 8 Ferrocytochrome c + 10 H+ (R10151). Catalysed by sulfur-oxidizing protein SoxZ: MGMSRv2__2085, MGMSRv2__4257.
* Hydrogen sulfide => Sulfur. Hydrogen sulfide + 2 Ferricytochrome c <=> Sulfur + 2 Ferrocytochrome c + 2 H+ (R09499, EC 1.8.2.3). Catalysed by sulfide dehydrogenase [flavocytochrome c] flavoprotein chain: fccB (MGMSRv2__0553), fccB (MGMSRv2__1259); cytochrome subunit of sulfide dehydrogenase: MGMSRv2__0552.
* Hydrogen sulfide => L-Cysteine. O-Acetyl-L-serine + Hydrogen sulfide <=> L-Cysteine + Acetate (R00897, EC 2.5.1.47). Catalysed by cysteine synthase: cysK (MGMSRv2__1712), cysK (MGMSRv2__2887).

Name of this pathway: Sulfur cycle - Magnetospirillum gryphiswaldense MSR-1 v2
KEGG pathway mgy01320
Class: Pathway map

Modules complete in this genome:
* Cysteine biosynthesis, serine => cysteine (M00021)
* Sulfur oxidation, SOX system, thiosulfate => sulfate (M00595)
* Sulfide oxidation, sulfide => sulfur (M00985)
